gapfilled (petemeng/metagenomics-best-practices): Butanoate metabolism
Organism: an organism or community that the file does not name
11 reactions and 9 genes.
The model file names no subsystems; reactions are grouped by the subsystem or pathway that their identifiers have in BiGG, VMH, KEGG or MetaCyc, so a group may be only a fragment of its pathway.

1. 3-HYDROXYBUTYRATE-DEHYDROGENASE-RXN, EC 1.1.1.30
   (R)-3-Hydroxybutanoate + NAD+ <=> Acetoacetate + H+ + NADH  (cytosol)
   Genes: SGB_021__k141_52122_11

2. BNOCA
   Butanoyl-CoA + H+ + NADPH => Butanal + CoA + NADP+  (cytosol)

3. Butanol synthase, EC 1.1.1.-
   Butanal + H+ + NADH <=> 1-Butanol + NAD+  (cytosol)
   Genes: SGB_021__k141_10811_12 or SGB_021__k141_29932_7 or SGB_021__k141_52122_11 or SGB_021__k141_52734_3

4. Butanol synthase (NADPH), EC 1.1.1.-, 1.1.1.1, 1.1.1.188, 1.1.1.2, 1.1.1.21
   Butanal + H+ + NADPH => 1-Butanol + NADP+  (cytosol)

5. R R  butanediol dehydrogenase, EC 1.1.1.4
   R R 2 3 Butanediol + NAD+ <=> R Acetoin + H+ + NADH  (cytosol)
   Genes: SGB_021__k141_45746_9

6. Acetoin dehydrogenase, EC 1.1.1.303
   R Acetoin + NAD+ => Diacetyl + H+ + NADH  (cytosol)
   Genes: SGB_021__k141_31448_1

7. ACTD_1
   Diacetyl + NADH + H+ => R Acetoin + NAD+  (cytosol)
   Genes: SGB_021__k141_41678_8

8. Acetoin dehydrogenase
   R Acetoin + NADP+ => Diacetyl + H+ + NADPH  (cytosol)
   Genes: SGB_021__k141_31448_1

9. SAOR
   Diacetyl + NADH + H+ => S-acetoin + NAD+  (cytosol)
   Genes: SGB_021__k141_41678_8

10. ARSR
   R Acetoin <=> S-acetoin  (cytosol)

11. HCO3 equilibration reaction, EC 4.2.1.1
   CO2 + H2O <=> H+ + Bicarbonate  (cytosol)
   Genes: SGB_021__k141_46752_19 or SGB_021__k141_6068_12 (can also be spontaneous)